BO (cumbof/muODE): Reactions with no subsystem (part 1 of 2)
Organism: an organism or community that the file does not name
357 reactions and 86 genes.

- H2O [cytosol] + ATP [cytosol] + Mn2+ [extracellular space] -> H+ [cytosol] + ADP [cytosol] + Phosphate [cytosol] + Mn2+ [cytosol]. ABC-type manganese permease complex (EC 3.6.3.35, 3.A.1.15.-, 7.2.2.c), encoded by CP012938_1_2637 or CP012938_1_657.
- 2 H+ [cytosol] + Mn2+ [extracellular space] <-> Mn2+ [cytosol] + 2 H+ [extracellular space]. manganese transport in via proton antiport (EC 2.A.55.-.-), no gene assigned.
- 34.9229 H2O + 0.00338811 TPP + 40.1655 ATP + 0.00338811 NAD + 0.00729445 Fe2+ + 0.00729445 fe3 + 0.00338811 GSH + 0.00338811 NADP + 0.249808 L-Glutamate + 0.249808 L-Glutamine + 0.00338811 CoA + 0.136423 UTP + 0.00338811 FAD + 0.145888 L-Methionine + 0.00338811 S-Adenosyl-L-methionine + 0.487625 L-Alanine + 0.00338811 Pyridoxal phosphate + 0.203372 GTP + 0.228824 L-Aspartate + 0.581552 Glycine + 0.325749 L-Lysine + 0.228824 L-Asparagine + 0.00729445 Sulfate + 0.00338811 Riboflavin + 0.280784 L-Arginine + 0.126318 CTP + 0.204842 L-Serine + 0.0539585 L-Tryptophan + 0.175865 L-Phenylalanine + 0.130899 L-Tyrosine + 0.240815 L-Threonine + 0.0869331 L-Cysteine + 0.00338811 Tetrahydrofolate + 0.00338811 10-Formyltetrahydrofolate + 0.00338811 5-Methyltetrahydrofolate + 0.427671 L-Leucine + 0.0246833 dATP + 0.00338811 Putrescine + 0.0899308 L-Histidine + 0.401691 L-Valine + 0.0254861 dCTP + 0.0254861 dGTP + 0.0246833 TTP + 0.275788 L-Isoleucine + 0.013799 Bactoprenyl diphosphate + 0.00338811 Heme + 0.00729445 Mn2+ + 0.00729445 Zn2+ + 0.209839 L-Proline + 0.00729445 Co2+ + 0.00338811 Spermidine + 0.00338811 ACP + 0.00729445 Ca2+ + 0.00729445 Cu2+ + 0.00729445 K+ + 0.00338811 Menaquinone 8 + 0.00338811 2-Demethylmenaquinone 8 + 0.00729445 Mg + 0.0104044 phosphatidylethanolamine dioctadecanoyl + 0.0104044 Diisoheptadecanoylphosphatidylethanolamine + 0.0104044 Dianteisoheptadecanoylphosphatidylethanolamine + 0.00729445 Cl- + 0.00338811 Calomide + 0.00338811 Siroheme + 0.0104044 Phosphatidylglycerol dioctadecanoyl + 0.0104044 Stearoylcardiolipin (B. subtilis) + 0.0104044 Diisoheptadecanoylphosphatidylglycerol + 0.0104044 Isoheptadecanoylcardiolipin (B. subtilis) + 0.0104044 Dianteisoheptadecanoylphosphatidylglycerol + 0.0104044 Anteisoheptadecanoylcardiolipin (B. subtilis) + 0.013799 core oligosaccharide lipid A + 0.013799 Peptidoglycan polymer (n subunits) -> 40 H+ + 40 ADP + 39.9927 Phosphate + 0.731928 PPi + 0.00338811 Dimethylbenzimidazole + 0.00338811 apo-ACP + 0.00338811 Cobinamide + 0.013799 Peptidoglycan polymer (n-1 subunits) + Biomass in the cytosol. Bacterial Gram-negative biomass reaction, no gene assigned.
- ATP + Cobinamide <-> Triphosphate + Adenosyl cobinamide in the cytosol. ATP:cobinamide Cobeta-adenosyltransferase (EC 2.5.1.17), no gene assigned.
- ATP + Cob(I)yrinate diamide <-> Triphosphate + Adenosyl cobyrinate diamide in the cytosol. ATP:cob(I)yrinic acid-a,c-diamide Cobeta-adenosyltransferase (EC 2.5.1.17), no gene assigned.
- 4 H2O + 4 ATP + 4 L-Glutamine + Adenosyl cobyrinate diamide -> 4 H+ + 4 ADP + 4 Phosphate + 4 L-Glutamate + Adenosylcobyric acid in the cytosol. adenosylcobyric acid synthase (glutamine-hydrolysing) (EC 6.3.5.10), no gene assigned.
- H+ [extracellular space] + L-Glutamate [extracellular space] <-> H+ [cytosol] + L-Glutamate [cytosol]. GLUt2, encoded by CP012938_1_2663 or CP012938_1_855.
- Na+ [extracellular space] + L-Glutamate [extracellular space] <-> L-Glutamate [cytosol] + Na+ [cytosol]. Na+/glutamate symport, encoded by CP012938_1_2663 or CP012938_1_855.
- L-Glutamate <-> D-Glutamate in the cytosol. glutamate racemase (EC 5.1.1.3), no gene assigned. KEGG R00260; MetaNetX MNXR100288.
- ATP + L-Glutamate + L-Cysteine -> H+ + ADP + Phosphate + gamma-Glutamylcysteine in the cytosol. L-Glutamate:L-cysteine gamma-ligase (ADP-forming) (EC 6.3.2.2), no gene assigned. KEGG R00894; MetaNetX MNXR100074.
- ATP + Glycine + gamma-Glutamylcysteine -> H+ + ADP + Phosphate + GSH in the cytosol. gamma-L-Glutamyl-L-cysteine:glycine ligase (ADP-forming) (EC 6.3.2.3), no gene assigned. KEGG R00497; MetaNetX MNXR100450.
- GSH + Formaldehyde <-> S-(Hydroxymethyl)glutathione in the cytosol. S-(hydroxymethyl)glutathione synthase (EC 4.4.1.22), no gene assigned. KEGG R06982; MetaNetX MNXR99239.
- ATP + Adenosyl cobinamide -> H+ + ADP + Adenosyl cobinamide phosphate in the cytosol. Adenosyl cobinamide kinase (EC 2.7.1.156), no gene assigned. KEGG R05221; MetaNetX MNXR95465.
- GTP + Adenosyl cobinamide phosphate <-> PPi + Adenosylcobinamide-GDP in the cytosol. Adenosyl cobinamide phosphate guanyltransferase (EC 2.7.7.62), no gene assigned. KEGG R05222; MetaNetX MNXR95216.
- alpha-Ribazole + Adenosylcobinamide-GDP <-> H+ + GMP + Calomide in the cytosol. Adenosylcobalamin 5'-phosphate synthase (EC 2.7.8.26), no gene assigned. KEGG R05223; MetaNetX MNXR95469.
- CoA + apo-ACP <-> H+ + Adenosine 3-5-bisphosphate + ACP in the cytosol. CoA:apo-[acyl-carrier-protein] pantetheinephosphotransferase (EC 2.7.8.7), no gene assigned.
- H2O + Adenosine 3-5-bisphosphate -> Phosphate + AMP in the cytosol. Adenosine 3',5'-bisphosphate 3'-phosphohydrolase (EC 3.1.3.7), no gene assigned. KEGG R00188; MetaNetX MNXR96321.
- Undecaprenyl-diphospho-N-acetylmuramoyl--N-acetylglucosamine-L-ala-D-glu-meso-2-6-diaminopimeloyl-D-ala-D-ala + Peptidoglycan polymer (n-1 subunits) <-> Bactoprenyl diphosphate + Peptidoglycan polymer (n subunits) in the cytosol. Peptidoglycan subunit synthesis, no gene assigned.
- H2O [cytosol] + ATP [cytosol] + Sulfate [extracellular space] -> H+ [cytosol] + ADP [cytosol] + Phosphate [cytosol] + Sulfate [cytosol]. sulfate-transporting ATPase (EC 3.6.3.25), no gene assigned. MetaNetX MNXR104655.
- Sulfate [extracellular space] + 2 H+ [extracellular space] <-> 2 H+ [cytosol] + Sulfate [cytosol]. sulfate transport in via proton symport (EC 2.A.53.-.-), encoded by CP012938_1_1192.
- Sulfate [extracellular space] + 2 Na+ [extracellular space] <-> Sulfate [cytosol] + 2 Na+ [cytosol]. sulfate transport via sodium symport, encoded by CP012938_1_1192.
- H2O [cytosol] + ATP [cytosol] + Choline [extracellular space] -> H+ [cytosol] + ADP [cytosol] + Phosphate [cytosol] + Choline [cytosol]. choline transport via ABC system, encoded by CP012938_1_1787 or CP012938_1_1788.
- H2O [cytosol] + ATP [cytosol] + L-Histidine [extracellular space] -> H+ [cytosol] + ADP [cytosol] + Phosphate [cytosol] + L-Histidine [cytosol]. ATP phosphohydrolase (polar-amino-acid-importing) (EC 3.6.3.21), encoded by CP012938_1_1787 or CP012938_1_1788. MetaNetX MNXR100644.
- H2O [cytosol] + ATP [cytosol] + L-Proline [extracellular space] -> H+ [cytosol] + ADP [cytosol] + Phosphate [cytosol] + L-Proline [cytosol]. nonpolar-amino-acid-transporting ATPase (EC 3.6.3.22), encoded by CP012938_1_1787 or CP012938_1_1788. MetaNetX MNXR103210.
- L-Proline [extracellular space] + H+ [extracellular space] <-> H+ [cytosol] + L-Proline [cytosol]. L-proline transport in via proton symport, no gene assigned. MetaNetX MNXR103211.
- L-Proline + Ubiquinone-8 -> H+ + Ubiquinol-8 + 1-Pyrroline-5-carboxylate in the cytosol. proline oxidase (EC 1.5.1.2), no gene assigned.
- 2 H+ + NADH + 1-Pyrroline-5-carboxylate -> NAD + L-Proline in the cytosol. L-Proline:NAD+ 5-oxidoreductase (EC 1.5.1.2), no gene assigned. KEGG R01248; MetaNetX MNXR102303.
- H2O [cytosol] + ATP [cytosol] + H2S2O3 [extracellular space] -> H+ [cytosol] + ADP [cytosol] + Phosphate [cytosol] + H2S2O3 [cytosol]. thiosulfate transport via ABC system (EC 3.6.3.25, 7.3.2.d), no gene assigned. MetaNetX MNXR104964.
- H2O [cytosol] + ATP [cytosol] + BET [extracellular space] -> H+ [cytosol] + ADP [cytosol] + Phosphate [cytosol] + BET [cytosol]. Glycine betaine transport via ABC system (EC 3.A.1.12.-), encoded by CP012938_1_1788. MetaNetX MNXR100314.
- H2O [cytosol] + ATP [cytosol] + fe3 [extracellular space] -> H+ [cytosol] + ADP [cytosol] + Phosphate [cytosol] + fe3 [cytosol]. ATP phosphohydrolase (ferric-ion-transporting) (EC 3.6.3.30, 7.2.2.e), encoded by CP012938_1_1075 or CP012938_1_3209 or CP012938_1_4580 or CP012938_1_4900 or CP012938_1_521. MetaNetX MNXR99525.
- H+ [extracellular space] + Uracil [extracellular space] <-> H+ [cytosol] + Uracil [cytosol]. Uracil permease (EC 2.A.40.-.-), encoded by CP012938_1_942. MetaNetX MNXR105148.
- H+ [extracellular space] + Uracil [periplasm] <-> H+ [cytosol] + Uracil [cytosol]. transport of uracil [extraorganism-cytosol](secondary symport), encoded by CP012938_1_942.
- H+ [extracellular space] + Cytidine [extracellular space] <-> H+ [cytosol] + Cytidine [cytosol]. Transport of cytidine, extracellular, encoded by CP012938_1_4485. MetaNetX MNXR97044.
- Cytidine [extracellular space] + Na+ [extracellular space] <-> Cytidine [cytosol] + Na+ [cytosol]. cytidine transport in via sodium symport, encoded by CP012938_1_4485.
- H+ [extracellular space] + Thymidine [extracellular space] <-> H+ [cytosol] + Thymidine [cytosol]. Transport of thymidine, extracellular, encoded by CP012938_1_4485. MetaNetX MNXR104818.
- Thymidine [extracellular space] + Na+ [extracellular space] <-> Thymidine [cytosol] + Na+ [cytosol]. thymidine transport in via sodium symport, encoded by CP012938_1_4485.
- H+ [extracellular space] + Thymidine [periplasm] <-> H+ [cytosol] + Thymidine [cytosol]. transport of thymidine [extraorganism-cytosol](secondary symport), encoded by CP012938_1_4485.
- H+ [extracellular space] + XAN [extracellular space] <-> H+ [cytosol] + XAN [cytosol]. Xanthine ion-coupled transport (EC 2.A.40.-.-), no gene assigned. MetaNetX MNXR105227.
- H+ [extracellular space] + XAN [periplasm] <-> H+ [cytosol] + XAN [cytosol]. transport of xanthine [extraorganism-cytosol](secondary symport), no gene assigned.
- H+ [extracellular space] + Guanosine [extracellular space] <-> H+ [cytosol] + Guanosine [cytosol]. Guanosine ion-coupled transport, encoded by CP012938_1_4485.
- H+ [extracellular space] + Guanosine [periplasm] <-> H+ [cytosol] + Guanosine [cytosol]. transport of guanosine [extraorganism-cytosol](secondary symport), encoded by CP012938_1_4485.
- L-Malate [extracellular space] + 2 Na+ [extracellular space] <-> L-Malate [cytosol] + 2 Na+ [cytosol]. Na+/malate symporter, encoded by CP012938_1_2769 or CP012938_1_56.
- 2 H+ [extracellular space] + L-Malate [extracellular space] <-> 2 H+ [cytosol] + L-Malate [cytosol]. Maltose permease MAL31 (EC 2.A.56.-.-), encoded by CP012938_1_2769 or CP012938_1_56.
- H+ [extracellular space] + L-Malate [periplasm] <-> H+ [cytosol] + L-Malate [cytosol]. transport of malate [extraorganism-cytosol](secondary symport) TDT family, encoded by CP012938_1_2769 or CP012938_1_56.
- Phosphate [extracellular space] + 2 Na+ [extracellular space] <-> Phosphate [cytosol] + 2 Na+ [cytosol]. phosphate Na+ symporter, encoded by CP012938_1_1915 or CP012938_1_2633.
- Na+ [extracellular space] + L-Alanine [extracellular space] <-> L-Alanine [cytosol] + Na+ [cytosol]. Alanine-Sodium symporter, encoded by CP012938_1_4616. MetaNetX MNXR95692.
- H+ [extracellular space] + L-Alanine [extracellular space] <-> H+ [cytosol] + L-Alanine [cytosol]. L-alanine transport in via proton symport, encoded by CP012938_1_4616. MetaNetX MNXR95704.
- L-Alanine + 3-Oxopropanoate <-> Pyruvate + beta-Alanine in the cytosol. L-Alanine:3-oxopropanoate aminotransferase (EC 2.6.1.18), no gene assigned. KEGG R00907; MetaNetX MNXR95865.
- Pyruvate + Taurine <-> L-Alanine + Sulfoacetaldehyde in the cytosol. taurine:pyruvate aminotransferase (EC 2.6.1.77), no gene assigned. KEGG R05652; MetaNetX MNXR109738.
- H+ [extracellular space] + L-Aspartate [extracellular space] <-> H+ [cytosol] + L-Aspartate [cytosol]. Aspartate-H+ symport, encoded by CP012938_1_2769 or CP012938_1_3196 or CP012938_1_895.
- Phosphate [extracellular space] + 2 H+ [extracellular space] <-> 2 H+ [cytosol] + Phosphate [cytosol]. Inorganic phosphate transporter (EC 2.A.20.-.-), encoded by CP012938_1_1915 or CP012938_1_2633. MetaNetX MNXR102872.
- H+ [extracellular space] + Inosine [extracellular space] <-> H+ [cytosol] + Inosine [cytosol]. INSt2r, encoded by CP012938_1_4485. MetaNetX MNXR100850.
- H+ [extracellular space] + Inosine [periplasm] <-> H+ [cytosol] + Inosine [cytosol]. transport of inosine [extraorganism-cytosol](secondary symport), encoded by CP012938_1_4485.
- H2O + Inosine <-> HYXN + beta-D-Ribofuranose in the cytosol. Inosine ribohydrolase (EC 3.2.2.1), no gene assigned.
- H+ [extracellular space] + Adenosine [extracellular space] <-> H+ [cytosol] + Adenosine [cytosol]. ADNt2r, encoded by CP012938_1_4485. MetaNetX MNXR95461.
- H+ [extracellular space] + Adenosine [periplasm] <-> H+ [cytosol] + Adenosine [cytosol]. transport of adenosine [extraorganism-cytosol](secondary symport), encoded by CP012938_1_4485.
- NH3 [extracellular space] <-> NH3 [cytosol]. Ammonia transport via diffusion, encoded by CP012938_1_1184. MetaNetX MNXR101950.
- H+ [extracellular space] + Glycolate [extracellular space] <-> H+ [cytosol] + Glycolate [cytosol]. glycolate transport via proton symport, reversible, encoded by CP012938_1_1470. MetaNetX MNXR100334.
- Na+ [extracellular space] + Glycolate [extracellular space] <-> Glycolate [cytosol] + Na+ [cytosol]. glycolate transport via sodium symport (periplasm), encoded by CP012938_1_1470.
- H+ [extracellular space] + Glycolate [periplasm] <-> H+ [cytosol] + Glycolate [cytosol]. transport of glycolate [extraorganism-cytosol](secondary symport), encoded by CP012938_1_1470.
- NADP + Glycolate <-> H+ + Glyoxalate + NADPH in the cytosol. Glycolate:NADP+ oxidoreductase (EC 1.1.1.26), no gene assigned. KEGG R00465; MetaNetX MNXR100332.
- Glyoxalate + L-Serine <-> Glycine + Hydroxypyruvate in the cytosol. L-Serine:glyoxylate aminotransferase (EC 2.6.1.45), no gene assigned. KEGG R00588; MetaNetX MNXR104361.
- H+ [extracellular space] + Glycine [extracellular space] <-> H+ [cytosol] + Glycine [cytosol]. glycine transport in/out via proton symport (EC 2.A.3.1.-), encoded by CP012938_1_287 or CP012938_1_4616 or CP012938_1_812. MetaNetX MNXR100368.
- Na+ [extracellular space] + Glycine [extracellular space] <-> Glycine [cytosol] + Na+ [cytosol]. glycine transport in via sodium symport (periplasm), encoded by CP012938_1_287 or CP012938_1_4616 or CP012938_1_812.
- H+ + Glycine + Succinyl-CoA -> CO2 + CoA + 5-Aminolevulinate in the cytosol. Succinyl-CoA:glycine C-succinyl-transferase(decarboxylating) (EC 2.3.1.37), no gene assigned. KEGG R00830; MetaNetX MNXR95695.
- 2 5-Aminolevulinate -> H+ + 2 H2O + Porphobilinogen in the cytosol. 5-aminolevulinate hydro-lyase (adding 5-aminolevulinate and cyclizing; porphobilinogen-forming) (EC 4.2.1.24), no gene assigned. KEGG R00036; MetaNetX MNXR103095.
- H2O + 4 Porphobilinogen -> 4 NH3 + Hydroxymethylbilane in the cytosol. porphobilinogen:(4-[2-carboxyethyl]-3-[carboxymethyl]pyrrol-2-yl)methyltransferase (hydrolysing) (EC 2.5.1.61, 4.3.1.8), no gene assigned. KEGG R00084; MetaNetX MNXR100658.
- Hydroxymethylbilane <-> H2O + UroporphyrinogenIII in the cytosol. Hydroxymethylbilane hydro-lyase(cyclizing) (EC 4.2.1.75), no gene assigned. KEGG R03165; MetaNetX MNXR105139.
- 2 S-Adenosyl-L-methionine + UroporphyrinogenIII <-> H+ + 2 S-Adenosyl-homocysteine + Precorrin 2 in the cytosol. S-Adenosyl-L-methionine:uroporphyrin-III C-methyltransferase (EC 2.1.1.107), no gene assigned. KEGG R03194; MetaNetX MNXR105137.
- NAD + Precorrin 2 <-> 2 H+ + NADH + sirohydrochlorin 2 in the cytosol. sirohydrochlorin dehydrogenase (NAD), no gene assigned.
- Fe2+ + sirohydrochlorin 2 <-> 2 H+ + Siroheme in the cytosol. sirohydrochlorin ferrochetalase, no gene assigned.
- 4 H+ + UroporphyrinogenIII -> 4 CO2 + CoproporphyrinogenIII in the cytosol. Uroporphyrinogen-III carboxy-lyase (EC 4.1.1.37), no gene assigned. KEGG R03197; MetaNetX MNXR105140.
- 2 S-Adenosyl-L-methionine + CoproporphyrinogenIII -> 2 CO2 + 2 L-Methionine + 2 5'-Deoxyadenosine + ProtoporphyrinogenIX in the cytosol. coproporphyrinogen-III:S-adenosyl-L-methionine oxidoreductase(decarboxylating) (EC 1.3.98.3), no gene assigned. KEGG R06895; MetaNetX MNXR96881.
- L-Methionine [cytosol] + H+ [extracellular space] -> H+ [cytosol] + L-Methionine [extracellular space]. L-methionine transport out via proton antiport, encoded by CP012938_1_1258. MetaNetX MNXR101491.
- H+ [extracellular space] + L-Methionine [extracellular space] <-> H+ [cytosol] + L-Methionine [cytosol]. L-methionine reversible transport via proton symport, encoded by CP012938_1_1258.
- 3 Fumarate + ProtoporphyrinogenIX -> 3 Succinate + Protoporphyrin in the cytosol. protoporphyrinogen oxidase (anaerobic) (EC 1.3.3.4), no gene assigned.
- 2 H+ [extracellular space] + Succinate [extracellular space] <-> 2 H+ [cytosol] + Succinate [cytosol]. Transport of succinate, extracellular (EC 2.A.56.-.-), encoded by CP012938_1_1230 or CP012938_1_2108 or CP012938_1_2120 or CP012938_1_2769 or CP012938_1_3196 or CP012938_1_345.
- Succinate [cytosol] + H+ [extracellular space] -> H+ [cytosol] + Succinate [extracellular space]. succinate transport out via proton antiport (periplasm), encoded by CP012938_1_1230 or CP012938_1_2108 or CP012938_1_2120 or CP012938_1_2769 or CP012938_1_3196 or CP012938_1_345.
- H2O [cytosol] + ATP [cytosol] + Succinate [extracellular space] -> H+ [cytosol] + ADP [cytosol] + Phosphate [cytosol] + Succinate [cytosol]. Succinate transport via ABC system, encoded by CP012938_1_3026 or CP012938_1_3209.
- Fe2+ + Protoporphyrin <-> 2 H+ + Heme in the cytosol. protoheme ferro-lyase (protoporphyrin-forming) (EC 4.98.1.1), no gene assigned.
- H2O [cytosol] + ATP [cytosol] + Heme [cytosol] -> H+ [cytosol] + ADP [cytosol] + Phosphate [cytosol] + Heme [extracellular space]. heme-transporting ATPase (EC 3.6.3.41), no gene assigned.
- H2O [cytosol] + ATP [cytosol] + Heme [extracellular space] -> H+ [cytosol] + ADP [cytosol] + Phosphate [cytosol] + Heme [cytosol]. Heme transport via ABC system, no gene assigned.
- NAD + Glycine + H2S -> H+ + 3 H2O + Nicotinamide + 2-carboxylate-4-methyl-5-beta-(ethyl adenosine 5-diphosphate) thiazole in the cytosol. sulfide-dependent adenosine diphosphate thiazole synthase (EC 2.4.2.59), no gene assigned.
- PRPP + Nicotinamide -> Nicotinamide ribonucleotide + PPi in the cytosol. nicotinamide-D-ribonucleotide:diphosphate phospho-alpha-D-ribosyltransferase (EC 2.4.2.12), no gene assigned. KEGG R01271; MetaNetX MNXR101911.
- H2O + 2-carboxylate-4-methyl-5-beta-(ethyl adenosine 5-diphosphate) thiazole -> CO2 + H+ + AMP + 4-Methyl-5--2-phosphoethyl-thiazole in the cytosol. RXNQT-4301, no gene assigned.
- Phosphoenolpyruvate [cytosol] + N-Acetyl-D-glucosamine [extracellular space] -> Pyruvate [cytosol] + N-Acetyl-D-glucosamine 6-phosphate [cytosol]. N-Acetyl-D-glucosamine transport via PEP:Pyr PTS, encoded by CP012938_1_3636.
- N-Acetyl-D-glucosamine 6-phosphate <-> N-Acetyl-D-glucosamine1-phosphate in the cytosol. N-Acetyl-D-glucosamine 1-phosphate 1,6-phosphomutase (EC 5.4.2.3), no gene assigned.
- UTP + N-Acetyl-D-glucosamine1-phosphate <-> PPi + UDP-N-acetylglucosamine in the cytosol. UTP:N-acetyl-alpha-D-glucosamine-1-phosphate uridylyltransferase (EC 2.7.7.23), no gene assigned.
- H2O + UDP-N-acetylglucosamine -> UDP + N-Acetyl-D-mannosamine in the cytosol. UDP-N-acetyl-D-glucosamine 2-epimerase (EC 5.1.3.14), no gene assigned. KEGG R00414; MetaNetX MNXR105025.
- H+ [extracellular space] + Neu5Ac [extracellular space] <-> H+ [cytosol] + Neu5Ac [cytosol]. N-acetylneuraminate proton symport, encoded by CP012938_1_1515 or CP012938_1_647. MetaNetX MNXR95291.
- H+ [extracellular space] + Acetate [extracellular space] <-> H+ [cytosol] + Acetate [cytosol]. acetate reversible transport via proton symport (EC 2.A.1.13.-), encoded by CP012938_1_149 or CP012938_1_1964 or CP012938_1_2031 or CP012938_1_2282 or CP012938_1_2692 or CP012938_1_3194 or CP012938_1_4042 or CP012938_1_750. MetaNetX MNXR95429.
- Na+ [extracellular space] + Acetate [extracellular space] <-> Acetate [cytosol] + Na+ [cytosol]. Na+/Acetate symport (periplasm), encoded by CP012938_1_149 or CP012938_1_1964 or CP012938_1_2031 or CP012938_1_2282 or CP012938_1_2692 or CP012938_1_3194 or CP012938_1_4042 or CP012938_1_750.
- H2O [cytosol] + ATP [cytosol] + Fe2+ [extracellular space] -> H+ [cytosol] + ADP [cytosol] + Phosphate [cytosol] + Fe2+ [cytosol]. iron (II) transport via ABC system, encoded by CP012938_1_1075 or CP012938_1_3209 or CP012938_1_4580 or CP012938_1_4900 or CP012938_1_521.
- H+ [extracellular space] + Fe2+ [extracellular space] <-> H+ [cytosol] + Fe2+ [cytosol]. Transport of Fe2+, no gene assigned. MetaNetX MNXR99501.
- H+ [extracellular space] + GABA [extracellular space] <-> H+ [cytosol] + GABA [cytosol]. Proline-specific permease, encoded by CP012938_1_2663. MetaNetX MNXR94994.
- H+ [extracellular space] + GABA [periplasm] <-> H+ [cytosol] + GABA [cytosol]. transport of 4-aminobutyrate [extraorganism-cytosol](secondary symport), encoded by CP012938_1_2663.
- H+ [extracellular space] + Galactose [extracellular space] <-> H+ [cytosol] + Galactose [cytosol]. D-galactose transport in via proton symport, encoded by CP012938_1_199 or CP012938_1_211 or CP012938_1_287 or CP012938_1_4779. MetaNetX MNXR100026.
- Phosphoenolpyruvate [cytosol] + GLUM [extracellular space] -> Pyruvate [cytosol] + D-Glucosamine phosphate [cytosol]. D-glucosamine transport via PEP:Pyr PTS, encoded by CP012938_1_3636.
- Acetyl-CoA + D-Glucosamine phosphate -> H+ + CoA + N-Acetyl-D-glucosamine 6-phosphate in the cytosol. Acetyl-CoA:D-glucosamine-6-phosphate N-acetyltransferase (EC 2.3.1.4), no gene assigned. KEGG R02058; MetaNetX MNXR95248.
- D-Glucosamine1-phosphate <-> D-Glucosamine phosphate in the cytosol. D-Glucosamine 1-phosphate 1,6-phosphomutase (EC 5.4.2.10), no gene assigned. KEGG R02060; MetaNetX MNXR102526.
- H+ [extracellular space] + L-Inositol [extracellular space] <-> H+ [cytosol] + L-Inositol [cytosol]. Myo-inositol transporter 1, no gene assigned.
- Na+ [extracellular space] + L-Inositol [extracellular space] <-> L-Inositol [cytosol] + Na+ [cytosol]. Na+/myo-inositol symporter (periplasm), no gene assigned.
- H+ [cytosol] + K+ [extracellular space] <-> H+ [extracellular space] + K+ [cytosol]. potassium irreversible transport via proton symporter (EC 2.A.37.-.-), encoded by CP012938_1_4271 or CP012938_1_4632 or CP012938_1_943. MetaNetX MNXR100951.
- H+ [extracellular space] + D-Mannose [extracellular space] <-> H+ [cytosol] + D-Mannose [cytosol]. D-mannose transport in via proton symport, encoded by CP012938_1_2127 or CP012938_1_3636.
- H2O [cytosol] + ATP [cytosol] + Na+ [cytosol] -> H+ [cytosol] + ADP [cytosol] + Phosphate [cytosol] + Na+ [extracellular space]. Na(+)-transporting ATPase (EC 3.6.3.7, 7.2.2.1, 7.2.2.3), encoded by CP012938_1_1290 or CP012938_1_1291 or CP012938_1_1467 or CP012938_1_1737 or CP012938_1_1740 or CP012938_1_1751 or CP012938_1_1904 or CP012938_1_2637 or CP012938_1_3488 or CP012938_1_497 or CP012938_1_498 or CP012938_1_500 or CP012938_1_501 or CP012938_1_502 or CP012938_1_657 or CP012938_1_912 or CP012938_1_919. MetaNetX MNXR101802.
- H2O [cytosol] + ATP [cytosol] + PPi [extracellular space] -> H+ [cytosol] + ADP [cytosol] + Phosphate [cytosol] + PPi [cytosol]. diphosphate transport in via ABC system, encoded by CP012938_1_3488.
- H+ [extracellular space] + L-Rhamnose [extracellular space] <-> H+ [cytosol] + L-Rhamnose [cytosol]. L-rhamnose transport via proton symport, no gene assigned. MetaNetX MNXR104041.
- H+ [extracellular space] + Xylose [extracellular space] <-> H+ [cytosol] + Xylose [cytosol]. D-xylose transport in via proton symport, encoded by CP012938_1_2864 or CP012938_1_2995.
- H+ [extracellular space] + Xanthosine [extracellular space] <-> H+ [cytosol] + Xanthosine [cytosol]. Xanthosine transport via proton symport, encoded by CP012938_1_4485. MetaNetX MNXR105246.
- H+ [extracellular space] + L-Fucose [extracellular space] <-> H+ [cytosol] + L-Fucose [cytosol]. L-fucose transport via proton symport, encoded by CP012938_1_1265 or CP012938_1_3650.
- H2O [cytosol] + ATP [cytosol] + L-Aspartate [extracellular space] -> H+ [cytosol] + ADP [cytosol] + Phosphate [cytosol] + L-Aspartate [cytosol]. L-aspartate transport via ABC system (periplasm) (EC 3.6.3.21), encoded by CP012938_1_2769 or CP012938_1_3196 or CP012938_1_895. MetaNetX MNXR96103.
- H+ [extracellular space] + D-Lactate [extracellular space] <-> H+ [cytosol] + D-Lactate [cytosol]. D-lactate transport via proton symport (periplasm), encoded by CP012938_1_1470 or CP012938_1_56. MetaNetX MNXR97838.
- H+ [extracellular space] + D-Lactate [periplasm] <-> H+ [cytosol] + D-Lactate [cytosol]. transport of d-lactate [extraorganism-cytosol](secondary symport), encoded by CP012938_1_1470 or CP012938_1_56.
- H2O [cytosol] + ATP [cytosol] + Hg2+ [cytosol] -> H+ [cytosol] + ADP [cytosol] + Phosphate [cytosol] + Hg2+ [extracellular space]. Mercury (Hg+2) ABC transporter (periplasm), encoded by CP012938_1_2614 or CP012938_1_521.
- H2O [cytosol] + ATP [cytosol] + K+ [extracellular space] -> H+ [cytosol] + ADP [cytosol] + Phosphate [cytosol] + K+ [cytosol]. K(+)-importing ATPase (EC 3.6.3.10, 3.6.3.12, 7.2.2.d), encoded by CP012938_1_2379 or CP012938_1_2380 or CP012938_1_2637 or CP012938_1_657. MetaNetX MNXR100657.
- H2O [cytosol] + ATP [cytosol] + Maltotetraose [extracellular space] -> H+ [cytosol] + ADP [cytosol] + Phosphate [cytosol] + Maltotetraose [cytosol]. maltotetraose transport via ABC system (periplasm) (EC 3.6.3.18, 7.5.2.1), encoded by CP012938_1_1283. MetaNetX MNXR101360.
- H2O [cytosol] + ATP [cytosol] + Mg [extracellular space] -> H+ [cytosol] + ADP [cytosol] + Phosphate [cytosol] + Mg [cytosol]. Mg2+-importing ATPase (EC 3.6.3.2, 7.2.2.m), encoded by CP012938_1_2637 or CP012938_1_657. MetaNetX MNXR101505.
- Maltose [extracellular space] + H+ [extracellular space] <-> H+ [cytosol] + Maltose [cytosol]. maltose transport in via proton symport, encoded by CP012938_1_1283. MetaNetX MNXR101365.
- H+ [extracellular space] + D-Fructose [extracellular space] <-> H+ [cytosol] + D-Fructose [cytosol]. D-fructose transport in via proton symport, encoded by CP012938_1_1793 or CP012938_1_2127.
- H+ [extracellular space] + L-Cysteine [extracellular space] <-> H+ [cytosol] + L-Cysteine [cytosol]. L-cysteine reversible transport via proton symport, encoded by CP012938_1_149 or CP012938_1_1964 or CP012938_1_2031 or CP012938_1_2282 or CP012938_1_2692 or CP012938_1_3194 or CP012938_1_4042 or CP012938_1_750 or CP012938_1_948. MetaNetX MNXR97027.
- H2O [cytosol] + ATP [cytosol] + Pb [cytosol] -> H+ [cytosol] + ADP [cytosol] + Phosphate [cytosol] + Pb [extracellular space]. Lead (Pb+2) ABC transporter, encoded by CP012938_1_2614 or CP012938_1_521.
- H2O [cytosol] + ATP [cytosol] + K+ [extracellular space] -> ADP [cytosol] + Phosphate [cytosol] + H+ [extracellular space] + K+ [cytosol]. H+/K+ gastric/non-gastric P-ATPase and ABC ATPase, encoded by CP012938_1_2379 or CP012938_1_2380 or CP012938_1_2637 or CP012938_1_657. MetaNetX MNXR100657.
- H2O [cytosol] + ATP [cytosol] + Na+ [cytosol] + K+ [extracellular space] -> H+ [cytosol] + ADP [cytosol] + Phosphate [cytosol] + Na+ [extracellular space] + K+ [cytosol]. Na+/K+-exchanging ATPase, encoded by CP012938_1_2379 or CP012938_1_2380 or CP012938_1_2637 or CP012938_1_657.
- Na+ [extracellular space] + K+ [cytosol] <-> Na+ [cytosol] + K+ [extracellular space]. potassium sodium antiporter, encoded by CP012938_1_4271 or CP012938_1_4632 or CP012938_1_943. MetaNetX MNXR101907.
- H2O [cytosol] + ATP [cytosol] + D-Arabinose [extracellular space] -> H+ [cytosol] + ADP [cytosol] + Phosphate [cytosol] + D-Arabinose [cytosol]. L-arabinose transport via ABC system, no gene assigned.
- H+ [extracellular space] + D-Arabinose [extracellular space] <-> H+ [cytosol] + D-Arabinose [cytosol]. D-Arabinose transport via proton symport, encoded by CP012938_1_199 or CP012938_1_211 or CP012938_1_287 or CP012938_1_3142 or CP012938_1_812.
- CoA [extracellular space] <-> CoA [cytosol]. CoA transporter, encoded by CP012938_1_3602.
- H2O [cytosol] + ATP [cytosol] + Maltodextrin [extracellular space] -> H+ [cytosol] + ADP [cytosol] + Phosphate [cytosol] + Maltodextrin [cytosol]. rxn11140, encoded by CP012938_1_1283.
- H2O [cytosol] + ATP [cytosol] + L-Glutamate [extracellular space] -> H+ [cytosol] + ADP [cytosol] + Phosphate [cytosol] + L-Glutamate [cytosol]. glutamate ABC transporter permease protein (EC 3.6.3.21), encoded by CP012938_1_2663 or CP012938_1_855. MetaNetX MNXR100299.
- 3 H+ [cytosol] + PPi [cytosol] -> 3 H+ [extracellular space] + PPi [extracellular space]. phosphate ABC transporter permease protein, encoded by CP012938_1_3488.
- H+ [extracellular space] + N-Acetyl-D-chondrosamine [extracellular space] <-> H+ [cytosol] + N-Acetyl-D-chondrosamine [cytosol]. N-Acetyl-D-Galactosamine transport in via proton symport, encoded by CP012938_1_3636.
- H+ [extracellular space] + L-Lactate [periplasm] <-> H+ [cytosol] + L-Lactate [cytosol]. transport of lactate [extraorganism-cytosol](secondary symport), encoded by CP012938_1_1470 or CP012938_1_56.
- H+ [extracellular space] + L-Lactate [extracellular space] <-> H+ [cytosol] + L-Lactate [cytosol]. L-lactate reversible transport via proton symport, encoded by CP012938_1_1470 or CP012938_1_56. MetaNetX MNXR101277.
- L-Lactate [cytosol] + H+ [extracellular space] -> H+ [cytosol] + L-Lactate [extracellular space]. L-lactate transport out via proton antiport, encoded by CP012938_1_1470 or CP012938_1_56.
- H+ [extracellular space] + Fumarate [periplasm] <-> H+ [cytosol] + Fumarate [cytosol]. transport of fumarate [extraorganism-cytosol](secondary symport), encoded by CP012938_1_2769 or CP012938_1_3196.
- 2 H+ [extracellular space] + Fumarate [extracellular space] <-> 2 H+ [cytosol] + Fumarate [cytosol]. Transport of dicarboxylates, extracellular (EC 2.A.56.-.-), encoded by CP012938_1_2769 or CP012938_1_3196.
- Fumarate [cytosol] + H+ [extracellular space] -> H+ [cytosol] + Fumarate [extracellular space]. FUMt3, encoded by CP012938_1_2769 or CP012938_1_3196.
- H+ [extracellular space] + L-Tyrosine [periplasm] <-> H+ [cytosol] + L-Tyrosine [cytosol]. transport of l-tyrosine [extraorganism-cytosol](secondary symport), encoded by CP012938_1_56.
- H+ [extracellular space] + L-Tyrosine [extracellular space] <-> H+ [cytosol] + L-Tyrosine [cytosol]. TYRt6 (EC 2.A.3.1.-), encoded by CP012938_1_56. MetaNetX MNXR105003.
- L-Tyrosine [cytosol] + H+ [extracellular space] -> H+ [cytosol] + L-Tyrosine [extracellular space]. L-tyrosine transport in via proton antiport (vacuolar), encoded by CP012938_1_56.
- H+ [extracellular space] + CELB [extracellular space] <-> H+ [cytosol] + CELB [cytosol]. Cellobiose transport via proton symport, encoded by CP012938_1_2864 or CP012938_1_2995.
- H+ [cytosol] + NADH [cytosol] + 2 Na+ [cytosol] + Ubiquinone-8 [cytosol] -> NAD [cytosol] + 2 Na+ [extracellular space] + Ubiquinol-8 [cytosol]. NADH-Ubiquinone Oxidoreductase (Na+ translocating), encoded by CP012938_1_1053 or CP012938_1_1192 or CP012938_1_1915 or CP012938_1_199 or CP012938_1_211 or CP012938_1_2125 or CP012938_1_2633 or CP012938_1_2984 or CP012938_1_4271 or CP012938_1_4616 or CP012938_1_4632 or CP012938_1_56 or CP012938_1_943.
- H2O [cytosol] + ATP [cytosol] + D-Mannitol [extracellular space] -> H+ [cytosol] + ADP [cytosol] + Phosphate [cytosol] + D-Mannitol [cytosol]. D-mannitol transport via ABC system, encoded by CP012938_1_1283.
- H+ [cytosol] + Deoxycholate [cytosol] <-> H+ [extracellular space] + Deoxycholate [extracellular space]. Deoxycholate transporter, encoded by CP012938_1_149 or CP012938_1_1964 or CP012938_1_2031 or CP012938_1_2146 or CP012938_1_2282 or CP012938_1_2692 or CP012938_1_3194 or CP012938_1_4672 or CP012938_1_750.
- H2O [extracellular space] <-> H2O [cytosol]. H2Ot5, no gene assigned. MetaNetX MNXR98641.
- CO2 [extracellular space] <-> CO2 [cytosol]. CO2 transporter via diffusion, no gene assigned. MetaNetX MNXR96810.
- O2 [extracellular space] <-> O2 [cytosol]. O2 transport via diffusion, no gene assigned. MetaNetX MNXR102090.
- H+ [extracellular space] + 5-Methylthio-D-ribose [extracellular space] <-> H+ [cytosol] + 5-Methylthio-D-ribose [cytosol]. 5-Methylthio-D-ribose transport in/out via proton symport, no gene assigned.
- H+ [extracellular space] + Propionate [extracellular space] <-> H+ [cytosol] + Propionate [cytosol]. propionate transp or t in via proton symp or t (EC 2.A.20.-.-), no gene assigned.
- Urea [extracellular space] <-> Urea [cytosol]. Urea transport via facilitate diffusion, no gene assigned. MetaNetX MNXR105156.
- (R)-1,2-Propanediol [cytosol] <-> (R)-1,2-Propanediol [extracellular space]. (R)-Propane-1,2-diol transport via diffusion (extracellular to periplasm), no gene assigned. MetaNetX MNXR94683.
- 1,2-Propanediol [cytosol] <-> 1,2-Propanediol [extracellular space]. (S)-Propane-1,2-diol transport via diffusion (extracellular to periplasm), no gene assigned.
- HCN [cytosol] <-> HCN [extracellular space]. Cyanide transport via diffusion (extracellular to periplasm), no gene assigned.
- DMSO [cytosol] <-> DMSO [extracellular space]. Dimethyl sulfoxide transport via diffusion (extracellular to periplasm), no gene assigned. MetaNetX MNXR97533.
- Methyl sulfide [cytosol] <-> Methyl sulfide [extracellular space]. Dimethyl sulfide transport via diffusion (extracellular to periplasm), no gene assigned.
- Ethanol [cytosol] <-> Ethanol [extracellular space]. ethanol transport via diffusion (extracellular to periplasm), no gene assigned. MetaNetX MNXR97980.
- D-Glyceraldehyde [cytosol] <-> D-Glyceraldehyde [extracellular space]. Glyceraldehyde transport via diffusion (extracellular to periplasm), no gene assigned.
- H2O2 [cytosol] <-> H2O2 [extracellular space]. hydrogen peroxide transport via diffusion (external), no gene assigned. MetaNetX MNXR98640.
- H+ [cytosol] + H2S [cytosol] <-> H+ [extracellular space] + H2S [extracellular space]. h2s transport (periplasm), no gene assigned. MetaNetX MNXR100494.
- H2 [cytosol] <-> H2 [extracellular space]. hydrogen transport via diffusion (extracellular to periplasm), no gene assigned.
- indol [cytosol] <-> indol [extracellular space]. Indole transport via diffusion (extracellular to periplasm), no gene assigned. MetaNetX MNXR100836.
- Molybdate [cytosol] <-> Molybdate [extracellular space]. molybdate transport via diffusion (extracellular to periplasm), no gene assigned.
- Nitrous oxide [cytosol] <-> Nitrous oxide [extracellular space]. nitrious oxide transport via diffusion (extracellular to periplasm), no gene assigned.
- NO [cytosol] <-> NO [extracellular space]. nitric oxide transport via diffusion (extracellular to periplasm), no gene assigned.
- Propanal [cytosol] <-> Propanal [extracellular space]. propanal transport via diffusion (extracellular to periplasm), no gene assigned.
- (CH3)3NO [cytosol] <-> (CH3)3NO [extracellular space]. Trimethylamine N-oxide transport via diffusion (extracellular to periplasm), no gene assigned.
- MTTL [extracellular space] <-> MTTL [cytosol]. Methanethiol Transport, no gene assigned.
- Methane [extracellular space] <-> Methane [cytosol]. Methane Transport, no gene assigned. MetaNetX MNXR96664.
- H+ [extracellular space] + CO [cytosol] <-> H+ [cytosol] + CO [extracellular space]. CO transporter via diffusion, no gene assigned. MetaNetX MNXR96863.
- Methanol [extracellular space] <-> Methanol [cytosol]. Methanol diffusion, no gene assigned. MetaNetX MNXR101464.
- NAD + Methanol <-> H+ + NADH + Formaldehyde in the cytosol. methanol:NAD+ oxidoreductase (EC 1.1.1.244), no gene assigned. KEGG R00605; MetaNetX MNXR95708.
- Formaldehyde [cytosol] <-> Formaldehyde [extracellular space]. formaldehyde transport via diffusion (extracellular to periplasm), no gene assigned.
- N2 [extracellular space] <-> N2 [cytosol]. Nitrogen exchange, diffusion, no gene assigned.
- hn [extracellular space] <-> hn [cytosol]. Ex16, no gene assigned.
- n-Butanol [cytosol] <-> n-Butanol [extracellular space]. TrnRxn_cpd03662, no gene assigned.
- Acetone [cytosol] <-> Acetone [extracellular space]. Acetone diffusion, no gene assigned.
- 1,3-Propanediol [cytosol] <-> 1,3-Propanediol [extracellular space]. rxn90023_c0, no gene assigned.
- Skatole [extracellular space] <-> Skatole [cytosol]. skatole diffusion, no gene assigned.